Organism: Homo sapiens
Category: Metabolite Pathway / Metabolic

Reactions:
1. NADH + Dihydroxyacetone phosphate + Hydrogen Ion => NAD + Glycerol 3-phosphate; enzyme: Glycerol-3-phosphate dehydrogenase [NAD(+)], cytoplasmic (GPD1)
2. Myristoleoyl-CoA + Glycerol 3-phosphate => Coenzyme A + LPA(14:1(9Z)/0:0); enzyme: Glycerol-3-phosphate acyltransferase 1, mitochondrial (GPAM)
3. LPA(14:1(9Z)/0:0) + Erucoyl-CoA => Coenzyme A + PA(14:1(9Z)/22:1(13Z)); enzyme: 1-acyl-sn-glycerol-3-phosphate acyltransferase alpha (AGPAT1)
4. Water + PA(14:1(9Z)/22:1(13Z)) => DG(14:1(9Z)/22:1(13Z)/0:0) + Phosphate; enzyme: Phosphatidate phosphatase LPIN1 (LPIN1)
5. Eicosapentaenoyl-CoA + DG(14:1(9Z)/22:1(13Z)/0:0) => Coenzyme A + TG(14:1(9Z)/22:1(13Z)/20:5(5Z,8Z,11Z,14Z,17Z)); enzyme: Diacylglycerol O-acyltransferase 1 (DGAT1)

Linked pathways:
Glycolysis via Dihydroxyacetone phosphate

Proteins:
Glycerol-3-phosphate acyltransferase 1, mitochondrial (GPAM, Q9HCL2); Glycerol-3-phosphate dehydrogenase [NAD(+)], cytoplasmic (GPD1, P21695); 1-acyl-sn-glycerol-3-phosphate acyltransferase alpha (AGPAT1, Q99943); Diacylglycerol O-acyltransferase 1 (DGAT1, O75907); Phosphatidate phosphatase LPIN1 (LPIN1, Q14693)

Metabolites:
Coenzyme A; DG(14:1(9Z)/22:1(13Z)/0:0); Dihydroxyacetone phosphate; Eicosapentaenoyl-CoA; Erucoyl-CoA; Glycerol 3-phosphate; Hydrogen Ion; LPA(14:1(9Z)/0:0); Myristoleoyl-CoA; NAD; NADH; PA(14:1(9Z)/22:1(13Z)); Phosphate; TG(14:1(9Z)/22:1(13Z)/20:5(5Z,8Z,11Z,14Z,17Z)); Water

Description:
A triglyceride (TG, triacylglycerol, TAG, or triacylglyceride) is an ester derived from glycerol and three fatty acids. Triglycerides are the main constituents of body fat in humans and other animals, as well as vegetable fat. They are also present in the blood to enable the bidirectional transference of adipose fat and blood glucose from the liver, and are a major component of human skin oils. (Wikipedia) De novo biosynthesis of triglycerides is also known as the phosphatidic acid pathway, and it is mainly associated with the liver and adipose tissue. All membrane-localized enzymes are coloured dark green in the image. First, dihydroxyacetone phosphate (or glycerone phosphate) from glycolysis is used by the cytosolic enzyme glycerol-3-phosphate dehydrogenase [NAD(+)] to synthesize sn-glycerol 3-phosphate. Second, the mitochondrial outer membrane enzyme glycerol-3-phosphate acyltransferase esterifies an acyl-group to the sn-1 position of sn-glycerol 3-phosphate to form 1-acyl-sn-glycerol 3-phosphate (lysophosphatidic acid or LPA). The next three steps are localized to the endoplasmic reticulum membrane. The enzyme 1-acyl-sn-glycerol-3-phosphate acyltransferase converts LPA into phosphatidic acid (1,2-diacyl-sn-glycerol 3-phosphate) by esterifying an acyl-group to the sn-2 position of the glycerol backbone. Next, magnesium-dependent phosphatidate phosphatase catalyzes the conversion of phosphatidic acid into diacylglycerol. Last, the enzyme diacylglycerol O-acyltransferase synthesizes triacylglycerol from diacylglycerol and a fatty acyl-CoA.

References:
PMID 18238778, PMID 21873652, PMID 16214399, PMID 8944226, PMID 24549054, PMID 7772607, PMID 14702039, PMID 17974005

Pathway: De Novo Triacylglycerol Biosynthesis TG(14:1(9Z)/22:1(13Z)/20:5(5Z,8Z,11Z,14Z,17Z)) (SMP0020916, PW021791)